Starch and sucrose metabolism in Aggregatibacter actinomycetemcomitans
Subsystem of KBase model GCF_001594265.1, a genome-scale metabolic model of Aggregatibacter actinomycetemcomitans. It holds 5 reactions and 4 genes.
The model file names no subsystems; reactions are grouped by the subsystem or pathway that their identifiers have in BiGG, VMH, KEGG or MetaCyc, so a group may be only a fragment of its pathway.

1. maltose glucohydrolase, EC 3.2.1.20
   H2O + Maltose => 2 D-Glucose  (cytosol)
   Genes: ACT75_RS03500
   KEGG R06084

2. Amylomaltase (maltotetraose), EC 2.4.1.25, 2.4.1.8, 3.2.1.20
   Maltose + Maltotetraose <=> D-Glucose + Maltopentaose  (cytosol)
   Genes: ACT75_RS01240 and ACT75_RS00255

3. Amylomaltase (maltopentaose), EC 2.4.1.25, 2.4.1.8, 3.2.1.20
   Maltose + Maltopentaose <=> D-Glucose + Maltohexaose  (cytosol)
   Genes: ACT75_RS01240 and ACT75_RS00255

4. Amylomaltase (maltotriose), EC 2.4.1.25, 2.4.1.8, 3.2.1.20
   Maltose + Amylotriose <=> D-Glucose + Maltotetraose  (cytosol)
   Genes: ACT75_RS01240 and ACT75_RS00255

5. ATP:alpha-D-glucose-1-phosphate adenylyltransferase, EC 2.7.7.27
   ATP + Glucose-1-phosphate <=> PPi + ADPglucose  (cytosol)
   Genes: ACT75_RS00240
   KEGG R00948